Butanoate metabolism - Halobacterium salinarum R1
KEGG pathway hsl00650
Organism: Halobacterium salinarum R1 (Prokaryotes > Archaea > Methanobacteriota > Halobacterium)
Projected from a reference pathway through KEGG orthologs, so not all of it need apply to this organism.
Class: Metabolism > Carbohydrate metabolism

[Reactions]
Acetyl-CoA <=> Acetoacetyl-CoA. 2 Acetyl-CoA <=> CoA + Acetoacetyl-CoA (R00238, EC 2.3.1.9). Catalysed by acetyl-CoA C-acetyltransferase: acaB1 (OE_2011R), acaB2 (OE_2358F).
Succinate <=> Fumarate. Quinone + Succinate <=> Hydroquinone + Fumarate (R02164, EC 1.3.5.1). Catalysed by succinate dehydrogenase flavoprotein subunit: sdhA (OE_2865R); succinate dehydrogenase iron-sulfur subunit: sdhB (OE_2866R); succinate dehydrogenase cytochrome b subunit: sdhC (OE_2868R).
Crotonoyl-CoA <=> (S)-3-Hydroxybutanoyl-CoA. (S)-3-Hydroxybutanoyl-CoA <=> Crotonoyl-CoA + H2O (R03026, EC 4.2.1.150). Catalysed by short-chain-enoyl-CoA hydratase: fadA2 (OE_1641R).
(S)-3-Hydroxybutanoyl-CoA <=> Acetoacetyl-CoA. (S)-3-Hydroxybutanoyl-CoA + NADP+ <=> Acetoacetyl-CoA + NADPH + H+ (R01976, EC 1.1.1.157). Catalysed by 3-hydroxybutyryl-CoA dehydrogenase: hbd1 (OE_2015R).
